Pentose and glucuronate interconversions in Anaerococcus prevotii DSM 20548
Subsystem of AGORA2 Anaerococcus prevotii DSM 20548, a genome-scale metabolic model of Anaerococcus prevotii DSM 20548, version 2.01. It holds 8 reactions and 7 genes.

1. L-arabinose isomerase (ARAI), EC 5.3.1.4
   L-arabinose ⇌ L-Ribulose  (cytosol)
   Genes: g.2043.peg.1735

2. glucuronate isomerase (D-glucuronate) (GUI1), EC 5.3.1.12
   D-glucuronate ⇌ D-Fructuronate  (cytosol)
   Genes: g.2043.peg.476

3. Mannonate oxidoreductase (MANAO), EC 1.1.1.57
   D-Mannonate + NAD+ ⇌ D-Fructuronate + H+ + NADH  (cytosol)
   Genes: g.2043.peg.601

4. glucuronate isomerase (D-galacturonate) (GUI2), EC 5.3.1.12
   D-Galacturonate ⇌ D-Tagaturonate  (cytosol)
   Genes: g.2043.peg.476

5. D-mannonate hydrolyase (MNNH), EC 4.2.1.8
   D-Mannonate → 2-Dehydro-3-deoxy-D-gluconate + H2O  (cytosol)
   Genes: g.2043.peg.563

6. L-ribulose-5-phosphate 3-epimerase (RB5PE), EC 5.1.3.22, 5.-.-.-
   L-Ribulose 5-phosphate ⇌ L-Xylulose 5-phosphate  (cytosol)
   Genes: 525919.6.782_38.peg

7. UDPglucoseNAD+ oxidoreductase (UDPGDr), EC 1.1.1.22
   H2O + 2 NAD+ + UDPglucose ⇌ 3 H+ + 2 NADH + UDP-D-glucuronate  (cytosol)
   Genes: g.2043.peg.919

8. xylose isomerase (XYLI1), EC 5.3.1.5
   aldehydo-D-xylose ⇌ D-xylulose  (cytosol)
   Genes: g.2043.peg.935